Path2Models BMID000000141036: genome-scale metabolic model of Nocardia cyriacigeorgica (strain GUH-2)
Generated automatically from KEGG and MetaCyc with the SuBliMinaL Toolbox for the Path2Models project (PMID 24180668). The file also holds 1085 placeholder transport steps without genes, one for each metabolite, which are not listed.

The model has 1032 reactions, 2113 metabolites and 699 genes. Metabolites by compartment: intracellular 1041, extracellular 1039, biomass 33.
The model assigns no subsystems; reactions are grouped by the KEGG pathway of their KEGG reaction, so a group may be only a fragment of its pathway. Arrows are two-way because the pipeline did not curate directions.

Subsystems (reactions, genes):
- Purine metabolism: 77, 57
- Fatty acid biosynthesis: 47, 27
- Porphyrin and chlorophyll metabolism: 47, 33
- Pyrimidine metabolism: 45, 41
- Glycolysis / Gluconeogenesis: 40, 51
- Pyruvate metabolism: 38, 59
- Arginine and proline metabolism: 38, 39
- Carbon fixation pathways in prokaryotes: 31, 80
- Fatty acid degradation: 31, 37
- Glycine, serine and threonine metabolism: 30, 37
- Phenylalanine, tyrosine and tryptophan biosynthesis: 30, 22
- Alanine, aspartate and glutamate metabolism: 29, 33
- Amino sugar and nucleotide sugar metabolism: 28, 29
- Methane metabolism: 26, 44
- Citrate cycle (TCA cycle): 26, 35
- Valine, leucine and isoleucine degradation: 26, 47
- One carbon pool by folate: 26, 16
- Valine, leucine and isoleucine biosynthesis: 24, 18
- Starch and sucrose metabolism: 22, 23
- Glyoxylate and dicarboxylate metabolism: 22, 40
- Butanoate metabolism: 22, 55
- Cysteine and methionine metabolism: 22, 25
- Folate biosynthesis: 22, 14
- Aminoacyl-tRNA biosynthesis: 22, 28
- Reactions with no subsystem: 21, 45
- Propanoate metabolism: 21, 44
- Carbon fixation in photosynthetic organisms: 20, 22
- Pentose phosphate pathway: 20, 20
- Fatty acid elongation: 20, 29
- Nicotinate and nicotinamide metabolism: 20, 15
- Pantothenate and CoA biosynthesis: 19, 21
- Terpenoid backbone biosynthesis: 18, 22
- Tyrosine metabolism: 18, 18
- Histidine metabolism: 16, 18
- Ubiquinone and other terpenoid-quinone biosynthesis: 15, 15
- Nitrogen metabolism: 15, 31
- Lysine biosynthesis: 15, 16
- Glutathione metabolism: 14, 12
- Biosynthesis of unsaturated fatty acids: 14, 23
- Peptidoglycan biosynthesis: 14, 10
- Phenylalanine metabolism: 14, 30
- Fructose and mannose metabolism: 13, 12
- Glycerophospholipid metabolism: 13, 16
- Biotin metabolism: 13, 18
- Sulfur metabolism: 12, 11
- Riboflavin metabolism: 12, 8
- Galactose metabolism: 11, 13
- Tryptophan metabolism: 10, 34
- Cyanoamino acid metabolism: 10, 7
- Chlorocyclohexane and chlorobenzene degradation: 10, 2
- Thiamine metabolism: 10, 9
- Steroid degradation: 9, 20
- Geraniol degradation: 8, 15
- beta-Alanine metabolism: 8, 20
- Streptomycin biosynthesis: 8, 12
- Vitamin B6 metabolism: 8, 5
- Limonene and pinene degradation: 8, 15
- Carotenoid biosynthesis: 8, 3
- Inositol phosphate metabolism: 7, 6
- D-Glutamine and D-glutamate metabolism: 7, 13
- Selenocompound metabolism: 7, 10
- Lysine degradation: 6, 29
- Benzoate degradation: 6, 28
- Taurine and hypotaurine metabolism: 6, 13
- Glycerolipid metabolism: 6, 8
- Xylene degradation: 6, 3
- C5-Branched dibasic acid metabolism: 5, 9
- Chloroalkane and chloroalkene degradation: 5, 5
- Aminobenzoate degradation: 4, 21
- Biosynthesis of siderophore group nonribosomal peptides: 4, 5
- Styrene degradation: 4, 6
- Polyketide sugar unit biosynthesis: 4, 6
- Lipoic acid metabolism: 4, 2
- Steroid hormone biosynthesis: 4, 3
- Phenylpropanoid biosynthesis: 4, 3
- Pentose and glucuronate interconversions: 3, 4
- Synthesis and degradation of ketone bodies: 3, 12
- Glucosinolate biosynthesis: 3, 4
- Isoquinoline alkaloid biosynthesis: 3, 5
- Tropane, piperidine and pyridine alkaloid biosynthesis: 3, 5
- Caprolactam degradation: 3, 16
- Butirosin and neomycin biosynthesis: 3, 4
- Lipopolysaccharide biosynthesis: 3, 3
- Arachidonic acid metabolism: 3, 2
- alpha-Linolenic acid metabolism: 3, 2
- Toluene degradation: 3, 2
- Nitrotoluene degradation: 3, 1
- Steroid biosynthesis: 2, 1
- Tetracycline biosynthesis: 2, 4
- Biosynthesis of type II polyketide products: 2, 3
- Novobiocin biosynthesis: 2, 5
- Dioxin degradation: 2, 2
- Fluorobenzoate degradation: 2, 1
- D-Alanine metabolism: 2, 2
- Naphthalene degradation: 2, 4
- Primary bile acid biosynthesis: 2, 1
- Retinol metabolism: 2, 4
- Ascorbate and aldarate metabolism: 1, 1
- Aflatoxin biosynthesis: 1, 3
- Benzoxazinoid biosynthesis: 1, 1
- Biosynthesis of vancomycin group antibiotics: 1, 3
- Ether lipid metabolism: 1, 1
- Linoleic acid metabolism: 1, 1
- Zeatin biosynthesis: 1, 1
- N-Glycan biosynthesis: 1, 1
- Phosphonate and phosphinate metabolism: 1, 1
- Biosynthesis of ansamycins: 1, 1

Biomass reaction BIOMASS_REACTION: glycine + L-tyrosine zwitterion + L-aspartate(1-) + L-lysinium(1+) + L-threonine zwitterion + L-isoleucine zwitterion + L-leucine zwitterion + L-valine zwitterion + L-argininium(1+) + L-asparagine zwitterion + glutamate(1-) + L-glutamine zwitterion + L-proline + L-histidine zwitterion + L-alanine zwitterion + L-serine + L-cysteine zwitterion + L-methionine zwitterion + L-phenylalanine + L-tryptophan zwitterion + AMP + GMP(3-) + CMP + UMP(2-) + dAMP + dGMP(2-) + dCMP(2-) + dTMP + glycogen + ATP => ADP + phosphate + biomass